A KEGG organism pathway
Organism: Shigella flexneri Shi06HN006 (serotype Yv) (Prokaryotes > Bacteria > Enterobacteria > Shigella)
Derived from the reference map by orthology, which does not show that the pathway is active here.

Genes
  SFyv_2423: Nth [K10773; EC 3.2.2.-, 4.2.99.18]
  SFyv_3829: Uracil-DNA glycosylase [K03648; EC 3.2.2.27]
  SFyv_4286: adenine DNA glycosylase [K03575; EC 3.2.2.31]
  SFyv_5315: formamidopyrimidine/5-formyluracil/5-hydroxymethyluracil DNA glycosylase [K10563; EC 3.2.2.23, 4.2.99.18]
  SFyv_0821: Endonuclease 8 [K05522; EC 3.2.2.-, 4.2.99.18]
  SFyv_5177: Tag [K01246; EC 3.2.2.20]
  SFyv_4512: G/U mismatch-specific DNA glycosylase [K03649; EC 3.2.2.28]
  SFyv_2166: exonuclease III [K01142; EC 3.1.11.2]
  SFyv_3263: putative endonuclease 4 [K01151; EC 3.1.21.2]
  SFyv_5680: DNA polymerase I [K02335; EC 2.7.7.7]
  SFyv_4178: RecJ [K07462; EC 3.1.-.-]
  SFyv_3578: DNA ligase [K01972; EC 6.5.1.2]
  SFyv_5328: NAD-dependent DNA ligase adenylation domain protein [K01972; EC 6.5.1.2]

This pathway is Base excision repair - Shigella flexneri Shi06HN006 (serotype Yv).
KEGG pathway sfs03410
Class: Genetic Information Processing > Replication and repair
